Aminobenzoate degradation in Escherichia coli 83972
Subsystem of AGORA2 Escherichia coli 83972, a genome-scale metabolic model of Escherichia coli 83972, version 2.01. It holds 4 reactions and 7 genes.

1. 4 hydroxybenzoate carboxy lyase phenol forming (4HBZCL)
   4-hydroxybenzoate + H+ <-> CO2 + Phenol  (cytosol)
   Genes: HMPREF0358_RS15520 or WP_000933226.1

2. 4-Nitrophenyl phosphate phosphohydrolase (4NTPPH2), EC 3.1.3.1, 3.1.3.2, 3.1.3.41
   4-nitrophenyl phosphate(2-) + H2O -> H+ + phosphate + 4-Hydroxynitrobenzene, p-Nitrophenol  (cytosol)
   Genes: (HMPREF0358_RS11630 or WP_001304842.1) or WP_000114254.1

3. ATP:anthranilate N-adenylyltransferase (AAT)
   anthranilate + ATP <-> N-Adenylylanthranilate + Diphosphate  (cytosol)
   Genes: HMPREF0358_RS18345

4. Acylamide aminohydrolase (BZAMAH), EC 3.5.1.4
   Benzamide + H2O -> benzoate + Ammonium  (cytosol)
   Genes: HMPREF0358_RS10990